Organism: Saccharomyces cerevisiae S288C
Source: YMDB

Reactions of these enzymes among the pathway's metabolites:
1. PA(14:0/16:1(11Z)) + Hydrogen Ion + Cytidine triphosphate => Pyrophosphate + CDP-DG(14:0/16:1(11Z)); enzyme: Phosphatidate cytidylyltransferase (CDS1), Phosphatidate cytidylyltransferase, mitochondrial (TAM41)
2. CDP-DG(14:0/16:1(11Z)) + Glycerol 3-phosphate => PGP(14:0/16:1(11Z)) + Hydrogen Ion + Cytidine monophosphate; enzyme: CDP-diacylglycerol--glycerol-3-phosphate 3-phosphatidyltransferase (PGS1)
3. PGP(14:0/16:1(11Z)) + Water => Phosphate + PG(14:0/16:1(11Z)); enzyme: Phosphatidylglycerophosphatase GEP4, mitochondrial (GEP4)
4. PG(14:0/16:1(11Z)) + CDP-DG(20:1(11Z)/22:1(9Z)) => Cytidine monophosphate + Hydrogen Ion + CL(14:0/16:1(11Z)/20:1(11Z)/22:1(9Z)); enzyme: Cardiolipin synthase (CRD1)
5. CL(14:0/16:1(11Z)/20:1(11Z)/22:1(9Z)) => 1-MLCL(0:0/16:0/16:0/16:0); enzyme: Cld1p (N1P9W4)
6. 2-MLCL(16:0/16:0/16:0/0:0) => CL(14:0/16:1(11Z)/20:1(11Z)/22:1(9Z)); enzyme: Taz1p (N1NWI7)

Proteins:
Probable 1-acyl-sn-glycerol-3-phosphate acyltransferase (SLC1, YDL052C, P33333); Glycerol-3-phosphate O-acyltransferase 1 (GPT1, YBL011W, P32784); Glycerol-3-phosphate O-acyltransferase 2 (GPT2, YKR067W, P36148); Lysophospholipid acyltransferase (ALE1, YOR175C, Q08548); CDP-diacylglycerol--glycerol-3-phosphate 3-phosphatidyltransferase (PGS1, YCL004W, P25578); Phosphatidate cytidylyltransferase (CDS1, YBR029C, P38221); Cardiolipin synthase (CRD1, YDL142C, Q07560); Lipase 5 (TGL5, YOR081C, Q12043); Lipase 4 (TGL4, YKR089C, P36165); Phosphatidylglycerophosphatase GEP4, mitochondrial (GEP4, YHR100C, P38812); Taz1p (N1NWI7); Cld1p (N1P9W4); Mitochondrial distribution and morphology protein 35 (MDM35, YKL053C-A, O60200); Mitochondrial distribution and morphology protein 10 (MDM10, YAL010C, P18409); Maintenance of mitochondrial morphology protein 1 (MMM1, YLL006W, P41800); Mitochondrial distribution and morphology protein 34 (MDM34, YGL219C, P53083); Phosphatidate cytidylyltransferase, mitochondrial (TAM41, YGR046W, P53230); Protein UPS1, mitochondrial (UPS1, YLR193C, Q05776); Lysophosphatidic acid:oleoyl-CoA acyltransferase 1 (LOA1, YPR139C, Q06508); Mitochondrial distribution and morphology protein 12 (MDM12, YOL009C, Q92328)

Metabolites:
Coenzyme A; Glycerol 3-phosphate; Pyrophosphate; LPA(16:0/0:0); Cytidine triphosphate; Palmityl-CoA; Dihydroxyacetone phosphate; Cytidine monophosphate; NADPH; NADP; hexadec-2-enoyl-CoA; palmitoyl-CoA; hydron; water; phosphate; PA(16:0/16:1(9Z)); CL(14:0/16:1(11Z)/20:1(11Z)/22:1(9Z)); 1-MLCL(0:0/16:0/16:0/16:0); 2-MLCL(16:0/16:0/16:0/0:0); CDP-DG(14:0/16:1(11Z)); CDP-DG(20:1(11Z)/22:1(9Z)); PA(14:0/16:1(11Z)); PGP(14:0/16:1(11Z)); PG(14:0/16:1(11Z)); Glycerone phosphate

Pathway: Cardiolipin Biosynthesis CL(14:0/16:1(11Z)/20:1(11Z)/22:1(9Z)) (PW009138)